One subsystem of 480.345 (emmamglass/Bacterial_Pathogens_GENRE_Database), a genome-scale metabolic model of Moraxella catarrhalis: 68 reactions and 87 genes.
The model file names no subsystems; reactions are grouped by the subsystem or pathway that their identifiers have in BiGG, VMH, KEGG or MetaCyc, so a group may be only a fragment of its pathway.
The model names genes by KEGG entries, such as mcat:MC25239_01746. These are probably homologs, not this organism's own genes.

- H2O + ATP → ADP + Phosphate + H+ in the cytosol. 3.6.4.9-RXN (EC 3.6.1.15, 3.6.1.3, 3.6.1.5), encoded by mcat:MC25239_01746 or rub:GBA63_18945 or mct:MCR_0626 or mcs:DR90_849 or msv:Mesil_0129 or hco:LOKO_01610.
- GTP + H2O → PPi + GMP + 2 H+ in the cytosol. GTP diphosphohydrolase (diphosphate-forming) (EC 3.6.1.19, 3.6.1.8), encoded by mcat:MC25239_01746 or gct:GC56T3_0826 or mct:MCR_0086 or hco:LOKO_01610.
- H2O + GMP ⇌ Guanosine + Phosphate in the cytosol. 5'-AMP nucleotidase (EC 3.1.3.5), encoded by hip:CGSHiEE_04680 or csh:Closa_3590 or mct:MCR_0316 or bana:BARAN1_0251.
- ATP + H+ + GMP ⇌ ADP + GDP in the cytosol. Guanylate Kinase (EC 2.7.4.8), encoded by mct:MCR_0352.
- H2O + ATP → PPi + AMP + 2 H+ in the cytosol. ATP Pyrophosphatase (EC 3.6.1.8), encoded by mcat:MC25239_01746 or hco:LOKO_01610.
- GDP + trdrd ⇌ dGDP + H2O + trdox in the cytosol. 2'-Deoxyguanosine 5'-diphosphate:oxidized-thioredoxin (EC 1.17.4.1), encoded by mct:MCR_0846 or mcs:DR90_1148 or mcat:MC25239_00902.
- ATP + dGDP ⇌ ADP + dGTP in the cytosol. Dgdp Phosphotransferase (EC 2.7.4.6), encoded by mct:MCR_0831.
- dGTP + H2O → dGMP + PPi + 2 H+ in the cytosol. 2'-Deoxyguanosine 5'-triphosphate diphosphohydrolase (EC 3.6.1.-, 3.6.1.19), encoded by gct:GC56T3_0826 or mct:MCR_0086.
- H2O + dGMP → Deoxyguanosine + Phosphate in the cytosol. 2'-Deoxyguanosine 5'-monophosphate phosphohydrolase (EC 3.1.3.5), encoded by hip:CGSHiEE_04680 or csh:Closa_3590 or mct:MCR_0316 or bana:BARAN1_0251.
- ATP + H+ + dGMP ⇌ ADP + dGDP in the cytosol. Dgmp Phosphotransferase (EC 2.7.4.12, 2.7.4.8), encoded by mct:MCR_0352.
- ADP + trdrd ⇌ dADP + H2O + trdox in the cytosol. 2'-Deoxyadenosine 5'-diphosphate:oxidized-thioredoxin (EC 1.17.4.1), encoded by mct:MCR_0846 or mcs:DR90_1148 or mcat:MC25239_00902.
- dAMP + ATP + H+ ⇌ ADP + dADP in the cytosol. Atp:Damp Phosphotransferase (EC 2.7.4.11, 2.7.4.3), encoded by hbu:Hbut_1324 or mcat:MC25239_01198.
- ATP + dADP ⇌ ADP + dATP in the cytosol. Dadp Phosphotransferase (EC 2.7.4.6), encoded by mct:MCR_0831.
- ATP + GTP ⇌ Guanosine 5'-triphosphate,3'-diphosphate + AMP + 2 H+ in the cytosol. Gtp Diphosphokinase (EC 2.7.6.5), encoded by mct:MCR_0146 or mct:MCR_0350.
- H2O + Guanosine 5'-triphosphate,3'-diphosphate → Phosphate + H+ + Guanosine 3',5'-bis(diphosphate) in the cytosol. Guanosine-5'-Triphosphate,3'-Diphosphate Pyrophosphatase (EC 3.6.1.11, 3.6.1.40), encoded by tid:Thein_0147 or mcat:MC25239_01544 or mct:MCR_1728 or tcm:HL41_06670.
- Guanosine 3',5'-bis(diphosphate) + H2O → PPi + GDP in the cytosol. Guanosine-3',5'-bis(diphosphate) 3'-pyrophosphohydrolase (EC 3.1.7.2), encoded by mct:MCR_0350.
- H2O + AMP ⇌ alpha-D-Ribose 5-phosphate + Adenine in the cytosol. Amp Phosphoribohydrolase (EC 3.2.2.4), encoded by mej:Q7A_599.
- PRPP + Adenine → PPi + AMP + H+ in the cytosol. ADENPRIBOSYLTRAN-RXN (EC 2.4.2.7, 2.4.2.8), encoded by syf:Synpcc7942_2454 or mct:MCR_0464 or mcs:DR90_1295.
- APS + PPi → Sulfate + ATP in the cytosol. Sulfate Adenylyltransferase (EC 2.7.7.4), encoded by nja:NSJP_1464 or mcs:DR90_1798 or ckl:CKL_1795 or maqu:Maq22A_c18930 or mct:MCR_0096 or rbs:RHODOSMS8_02759 or sno:Snov_3279 or ard:AXF14_08525 or rpe:RPE_1761.
- ATP + APS ⇌ 3-phosphoadenylylsulfate + ADP + H+ in the cytosol. Adenylylsulfate Kinase (EC 2.7.1.25), encoded by nja:NSJP_1464 or rbs:RHODOSMS8_02759 or sno:Snov_3279 or rpe:RPE_1761.
- PPi → ATP in the cytosol. AMP polynucleotidylexotransferase (EC 2.7.7.19, 2.7.7.48, 2.7.7.6), encoded by mct:MCR_0257 or coo:CCU_27490 or mcs:DR90_384 or mct:MCR_0351 or mct:MCR_0258.
- PPi → GTP in the cytosol. Gtp:Rna Guanylyltransferase (Dna-Directed) (EC 2.7.7.48, 2.7.7.6), encoded by mct:MCR_0257 or coo:CCU_27490 or mcs:DR90_384 or mct:MCR_0351 or mct:MCR_0258.
- PPi → dATP in the cytosol. Deoxyadenosine 5'-Triphosphate:Dna Deoxynucleotidyltransferase (Dna-Directed) (EC 2.7.7.7), encoded by mcat:MC25239_01261 or mct:MCR_0879 or bed:BTURN675_292 or mhos:CXR34_08290 or sti:Sthe_0940 or mcat:MC25239_01600 or mcs:DR90_1118 or mesp:C1M53_11155 or mct:MCR_1017 or mcs:DR90_733 or mct:MCR_0821 or mtea:DK419_20485 or mcun:NCTC10297_01812 or mcat:MC25239_00044 or gen:GM3709_3699 or pgv:SL003B_2510.
- PPi → dGTP in the cytosol. Deoxyguanosine 5'-Triphosphate:Dna Deoxynucleotidyltransferase (Dna-Directed) (EC 2.7.7.7), encoded by mcat:MC25239_01261 or mct:MCR_0879 or bed:BTURN675_292 or mhos:CXR34_08290 or sti:Sthe_0940 or mcat:MC25239_01600 or mcs:DR90_1118 or mesp:C1M53_11155 or mct:MCR_1017 or mcs:DR90_733 or mct:MCR_0821 or mtea:DK419_20485 or mcun:NCTC10297_01812 or mcat:MC25239_00044 or gen:GM3709_3699 or pgv:SL003B_2510.
- ATP + AMP + H+ ⇌ 2 ADP in the cytosol. Adenylokinase (EC 2.7.4.3), encoded by hbu:Hbut_1324 or mcat:MC25239_01198.
- Guanine + PRPP → PPi + H+ + GMP in the cytosol. Diphosphate 5-Phospho-Alpha-D-Ribosyltransferase (EC 2.4.2.22, 2.4.2.7, 2.4.2.8), encoded by syf:Synpcc7942_2454 or mct:MCR_0464 or mcs:DR90_1295.
- 5-Amino-4-imidazolecarboxyamide + PRPP → AICAR + PPi + H+ in the cytosol. 1-(5'-Phosphoribosyl)-5-Amino-4-Imidazolecarboxamide:Pyrophosphate Phosphoribosyltransferase (EC 2.4.2.7), encoded by syf:Synpcc7942_2454 or mcs:DR90_1295.
- AICAR + 10-Formyltetrahydrofolate ⇌ Tetrahydrofolate + FAICAR in the cytosol. 10-Formyltetrahydrofolate:5'-phosphoribosyl-5-amino-4- (EC 2.1.2.3), encoded by mct:MCR_0614.
- 10-Formyltetrahydrofolate + GAR ⇌ H+ + Tetrahydrofolate + N-Formyl-GAR in the cytosol. Phosphoribosylglycinamide Formyltransferase (EC 2.1.2.2), encoded by mct:MCR_0578.
- H2O + ATP + L-Glutamine + N-Formyl-GAR → ADP + Phosphate + L-Glutamate + H+ + 5'-Phosphoribosylformylglycinamidine in the cytosol. Phosphoribosylformylglycinamidine Synthase (EC 6.3.5.3), encoded by mcs:DR90_1780.
- 5'-Phosphoribosylformylglycinamidine + ATP ⇌ ADP + Phosphate + H+ + AIR in the cytosol. Phosphoribosylformylglycinamidine Cyclo-Ligase (EC 6.3.3.1), encoded by mcat:MC25239_00575.
- ATP + H2CO3 + AIR → 5-phosphoribosyl-5-carboxyaminoimidazole + ADP + Phosphate + 2 H+ in the cytosol. 5-Amino-1-(5-Phospho-D-Ribosyl)Imidazole:Carbon-Dioxide Ligase (Adp-Forming) (EC 6.3.4.18), encoded by mct:MCR_0413.
- FAICAR → H2O + IMP in the cytosol. IMP 1,2-hydrolase (decyclizing) (EC 2.1.2.3, 3.5.4.10), encoded by mct:MCR_0614.
- L-Aspartate + GTP + IMP → GDP + Adenylosuccinate + Phosphate + 2 H+ in the cytosol. ADENYLOSUCCINATE-SYNTHASE-RXN (EC 6.3.4.4), encoded by mct:MCR_0807.
- Adenylosuccinate ⇌ AMP + Fumarate in the cytosol. 6-N-(1,2-dicarboxyethyl)AMP AMP-lyase (EC 4.3.2.2), encoded by bhm:D558_2621 or mct:MCR_0594.
- SAICAR ⇌ Fumarate + AICAR in the cytosol. 6-N-(1,2-Dicarboxyethyl)Amp Amp-Lyase (EC 4.3.2.2), encoded by bhm:D558_2621 or mct:MCR_0594.
- H2O + IMP ⇌ Inosine + Phosphate in the cytosol. 5'-AMP nucleotidase (EC 3.1.3.5, 3.1.3.99), encoded by hip:CGSHiEE_04680 or csh:Closa_3590 or mct:MCR_0316 or bana:BARAN1_0251.
- H2O + NAD + IMP ⇌ NADH + H+ + XMP in the cytosol. IMP dehydrogenase (EC 1.1.1.205), encoded by mct:MCR_0491.
- H2O + XMP → Xanthosine + Phosphate in the cytosol. Xanthosine 5'-Phosphate Phosphohydrolase (EC 3.1.3.5), encoded by hip:CGSHiEE_04680 or csh:Closa_3590 or mct:MCR_0316 or bana:BARAN1_0251.
- ATP + NH3 + XMP → PPi + AMP + 3 H+ + GMP in the cytosol. Gmp Synthetase (EC 6.3.4.1, 6.3.5.2), encoded by mct:MCR_0006.
- H2O + ATP + L-Glutamine + XMP → PPi + AMP + L-Glutamate + 3 H+ + GMP in the cytosol. GMP synthase (EC 6.3.5.2), encoded by mct:MCR_0006.
- Phosphate → GDP in the cytosol. Polyribonucleotide:Phosphate Guanylyltransferase (EC 2.7.7.8), encoded by mcat:MC25239_01672 or lua:D4A81_06535.
- Phosphate → ADP in the cytosol. Polyribonucleotide:Phosphate Adenylyltransferase (EC 2.7.7.8), encoded by mcat:MC25239_01672 or lua:D4A81_06535.
- HYXN + PRPP → PPi + H+ + IMP in the cytosol. Hypoxanthine Phosphoribosyltransferase (EC 2.4.2.8), encoded by mct:MCR_0464.
- XAN + PRPP → PPi + H+ + XMP in the cytosol. Xmp:Pyrophosphate Phosphoribosyltransferase (EC 2.4.2.22, 2.4.2.8), encoded by mct:MCR_0464.
- H2O + AMP → Adenosine + Phosphate in the cytosol. 5'-Nucleotidase (EC 3.1.3.5), encoded by hip:CGSHiEE_04680 or csh:Closa_3590 or mct:MCR_0316 or bana:BARAN1_0251.
- H2O + dAMP → Deoxyadenosine + Phosphate in the cytosol. 2'-Deoxyadenosine 5'-monophosphate phosphohydrolase (EC 3.1.3.5), encoded by hip:CGSHiEE_04680 or csh:Closa_3590 or mct:MCR_0316 or bana:BARAN1_0251.
- H2O + L-Glutamine + PRPP → 5-Phosphoribosylamine + PPi + L-Glutamate + H+ in the cytosol. Glutamine Ribosylpyrophosphate 5-Phosphate Amidotransferase (EC 2.4.2.14), encoded by lpx:ASU28_11455 or mcs:DR90_956.
- ATP + Glycine + 5-Phosphoribosylamine → GAR + ADP + Phosphate + H+ in the cytosol. Phosphoribosylglycinamide Synthetase (EC 6.3.4.13), encoded by mcs:DR90_996.
- ATP + APS → AppppA + Sulfate + H+ in the cytosol. APS:ATP adenylyltransferase (EC 2.7.7.53), encoded by acto:C3V41_07755.
- H2O + AppppA ⇌ 2 ADP in the cytosol. Bis(5'-Nucleosyl)-Tetraphosphatase (Symmetrical) (EC 3.6.1.41), encoded by bha:BH2845 or mct:MCR_1031.
- H2O + AppppA ⇌ ATP + AMP + H+ in the cytosol. P1,P4-Bis(5'-Adenosyl)-Tetraphosphate Adenylohydrolase (EC 3.6.1.17, 3.6.1.61), encoded by spiu:SPICUR_01430.
- ATP + ADP → Phosphate + H+ + AppppA in the cytosol. ADP:ATP adenylyltransferase (EC 2.7.7.53), encoded by acto:C3V41_07755.
- ATP → PPi + H+ + cAMP in the cytosol. Adenylate Cyclase, Nucleus (EC 4.6.1.1), encoded by len:LEP3755_10520 or rhl:LPU83_pLPU83d0820 or arp:NIES39_E02730 or bof:FQV39_14950.
- cAMP + H2O → AMP + H+ in the cytosol. Adenosine 3',5'-Phosphate 5'-Nucleotidohydrolase, Nucleus (EC 3.1.4.17, 3.1.4.53), encoded by ccoh:SAMEA4530647_0482 or mct:MCR_0369.
- GTP → cGMP + PPi + H+ in the cytosol. Guanylate Cyclase, Nucleus (EC 4.6.1.1, 4.6.1.2), encoded by len:LEP3755_10520 or rhl:LPU83_pLPU83d0820 or arp:NIES39_E02730 or bof:FQV39_14950.
- Urate + NADH + O2 + H+ → 5-Hydroxyisourate + H2O + NAD in the cytosol. Urate,Nadh:Oxygen Oxidoreductase (5-Hydroxyisourate Forming) (EC 1.14.13.113), encoded by kgy:EHF36_08190.
- ATP + IDP ⇌ ADP + ITP in the cytosol. ATP:IDP phosphotransferase (EC 2.7.4.6), encoded by mct:MCR_0831.
- ITP + H2O → IMP + PPi + 2 H+ in the cytosol. Inosine 5'-triphosphate pyrophosphohydrolase (EC 3.6.1.-, 3.6.1.19, 3.6.1.8), encoded by mcat:MC25239_01746 or gct:GC56T3_0826 or mct:MCR_0086 or hco:LOKO_01610.
- →. ATP:ADP phosphatransferase, encoded by mct:MCR_0831. Closed in the default model.
- ATP + GDP ⇌ ADP + GTP in the cytosol. Gdp Phosphotransferase (EC 2.7.4.6), encoded by mct:MCR_0831.
- dIDP + ATP ⇌ dITP + ADP in the cytosol. Atp:Didp Phosphotransferase (EC 2.7.4.6), encoded by mct:MCR_0831.
- dITP + H2O → dIMP + PPi + 2 H+ in the cytosol. 2'-Deoxyinosine-5'-triphosphate pyrophosphohydrolase (EC 3.6.1.-, 3.6.1.19), encoded by gct:GC56T3_0826 or mct:MCR_0086.
- 5'-Phosphoribosyl-4-carboxy-5-aminoimidazole → 5-phosphoribosyl-5-carboxyaminoimidazole + H+ in the cytosol. 5-carboxyamino-1-(5-phospho-D-ribosyl)imidazole carboxymutase (EC 5.4.99.18), encoded by mct:MCR_0414.
- ATP + L-Aspartate + 5'-Phosphoribosyl-4-carboxy-5-aminoimidazole → ADP + Phosphate + 2 H+ + SAICAR in the cytosol. Phosphoribosylaminoimidazole-Succinocarboxamide Synthetase (EC 6.3.2.6), encoded by mcat:MC25239_00264.
- XppppX + H2O → H+ + XMP + XTP in the cytosol. P1,P4-Bis(5'-nucleosyl)-tetraphosphate nucleotidohydrolase (EC 3.6.1.17), encoded by spiu:SPICUR_01430.
- XTP + H2O → XMP + PPi + 2 H+ in the cytosol. XTP pyrophosphohydrolase (EC 3.6.1.-, 3.6.1.19, 3.6.1.66), encoded by gct:GC56T3_0826 or mct:MCR_0086.
- GppppG + H2O → GTP + H+ + GMP in the cytosol. Bis(5'-Nucleosyl)-Tetraphosphatase (Asymmetrical) (EC 3.6.1.17), encoded by spiu:SPICUR_01430.

Genes: mcat:MC25239_01746, rub:GBA63_18945, mct:MCR_0626, mcs:DR90_849, msv:Mesil_0129, hco:LOKO_01610, gct:GC56T3_0826, mct:MCR_0086, mct:MCR_0807, mct:MCR_0846, mcs:DR90_1148, mcat:MC25239_00902, mct:MCR_0146, mct:MCR_0350, mct:MCR_0614, mej:Q7A_599, nja:NSJP_1464, mcs:DR90_1798, ckl:CKL_1795, maqu:Maq22A_c18930, mct:MCR_0096, rbs:RHODOSMS8_02759, sno:Snov_3279, ard:AXF14_08525, rpe:RPE_1761, mct:MCR_0257, coo:CCU_27490, mcs:DR90_384, mct:MCR_0351, mct:MCR_0258, ccoh:SAMEA4530647_0482, mct:MCR_0369, mcat:MC25239_00575, mcat:MC25239_01261, mct:MCR_0879, bed:BTURN675_292, mhos:CXR34_08290, sti:Sthe_0940, mcat:MC25239_01600, mcs:DR90_1118, mesp:C1M53_11155, mct:MCR_1017, mcs:DR90_733, mct:MCR_0821, mtea:DK419_20485, mcun:NCTC10297_01812, mcat:MC25239_00044, gen:GM3709_3699, pgv:SL003B_2510, hbu:Hbut_1324, mcat:MC25239_01198, syf:Synpcc7942_2454, mct:MCR_0464, mcs:DR90_1295, mcat:MC25239_01672, lua:D4A81_06535, tid:Thein_0147, mcat:MC25239_01544, mct:MCR_1728, tcm:HL41_06670, hip:CGSHiEE_04680, csh:Closa_3590, mct:MCR_0316, bana:BARAN1_0251, lpx:ASU28_11455, mcs:DR90_956, acto:C3V41_07755, mct:MCR_0491, len:LEP3755_10520, rhl:LPU83_pLPU83d0820, arp:NIES39_E02730, bof:FQV39_14950, mcs:DR90_996, mct:MCR_0578, kgy:EHF36_08190, mct:MCR_0831, mct:MCR_0006, bha:BH2845, mct:MCR_1031, mct:MCR_0352, mct:MCR_0414, mcs:DR90_1780, bhm:D558_2621, mct:MCR_0594, mct:MCR_0413, mcat:MC25239_00264, spiu:SPICUR_01430

Subsystem: Purine metabolism